Fructose and mannose metabolism in Bacillus cereus VD146
Subsystem of AGORA2 Bacillus cereus VD146, a genome-scale metabolic model of Bacillus cereus VD146, version 2.01. It holds 17 reactions and 32 genes.

- Allulose 6-phosphate <-> D-Fructose 6-phosphate in the cytosol. Allulose 6-phosphate epimerase (EC 5.1.3, 5.1.3.-), encoded by IK1_RS03750.
- ADP + D-Fructose 6-phosphate <-> AMP + D-Fructose 1,6-bisphosphate + proton in the cytosol. ADP:D-fructose-6-phosphate 1-phosphotransferase, encoded by WP_002140386.1 or IK1_RS30185.
- D-Fructose 6-phosphate + ITP(3-) <-> D-Fructose 1,6-bisphosphate + proton + IDP(3-) in the cytosol. ITP:D-fructose-6-phosphate 1-phosphotransferase, encoded by IK1_RS26580 or WP_002170085.1 or IK1_RS26575.
- D-Mannose 6-phosphate <-> D-Fructose 6-phosphate in the cytosol. Mannose-6-Phosphate Isomerase (EC 5.3.1.8), encoded by WP_002090115.1 or IK1_RS01775 or IK1_RS02905 or IK1_RS01695 or IK1_RS14250.
- D-Fructose 6-phosphate + UTP -> D-Fructose 1,6-bisphosphate + proton + UDP in the cytosol. UTP:D-Fructose-6-Phosphate 1-Phosphotransferase, encoded by IK1_RS26575 or IK1_RS26580 or WP_002170085.1.
- ATP + Erythritol <-> ADP + D-Erythritol 4-phosphate in the cytosol. ATP:erythritol 4-phosphotransferase, encoded by WP_002011107.1 or IK1_RS05390.
- beta-D-fructofuranose 2,6-bisphosphate(4-) + Water -> D-Fructose 6-phosphate + hydrogenphosphate in the cytosol. Fructose-2, 6-Bisphosphate 2-Phosphatase (EC 3.1.3.46), encoded by IK1_RS19830.
- ATP + L-fucose -> ADP + L-Fucose 1-phosphate + proton in the cytosol. Fucokinase (EC 2.7.1.52), encoded by IK1_RS17600 or WP_002128626.1.
- GTP + proton + D-Mannose 1-phosphate -> GDP-alpha-D-mannose(2-) + Diphosphate in the cytosol. mannose-1-phosphate guanylyltransferase (EC 2.7.7.13), encoded by IK1_RS20670 or IK1_RS20670.
- D-Mannose 1-phosphate <-> D-Mannose 6-phosphate in the cytosol. Phosphomannomutase (EC 5.4.2.8), encoded by IK1_RS20670.
- Water + Nicotinamide adenine dinucleotide + Salicylaldehyde <-> 2 proton + Nicotinamide adenine dinucleotide - reduced + Salicylic acid, o-Hydroxybenzoic acid in the cytosol. salicylaldehyde:NAD+ oxidoreductase, encoded by WP_002168402.1 or WP_002014577.1 or IK1_RS18050 or IK1_RS11615.
- D-glucose <-> D-Fructose in the cytosol. xylose isomerase (EC 5.3.1.5), encoded by IK1_RS23705 or WP_002015845.1.
- ATP + D-Fructose -> ADP + D-Fructose 6-phosphate + proton in the cytosol. Hexokinase (D-Fructose:ATP) (EC 2.7.1.1, 2.7.1.4), no gene assigned.
- ATP + D-Fructose -> ADP + D-Fructose 1-phosphate + proton in the cytosol. Ketohexokinase (EC 2.7.1.3), encoded by WP_016119039.1 or WP_002139655.1.
- D-Fructose 1-phosphate <-> Dihydroxyacetone phosphate + D-Glyceraldehyde in the cytosol. D-Fructose 1-Phosphate D-Glyceraldehyde-3-Phosphate-Lyase (EC 4.1.2.13), encoded by IK1_RS25725.
- ATP + D-Glyceraldehyde -> ADP + Glyceraldehyde 3-phosphate + proton in the cytosol. Triokinase (EC 2.7.1.28), encoded by IK1_RS12505 or WP_016121344.1 or IK1_RS04115 or IK1_RS06970 or IK1_RS27965 or IK1_RS10980.
- D-Tagatose 6-phosphate + UTP <-> proton + D-Tagatose 1,6-biphosphate + UDP in the cytosol. UTP:D-Tagatose 6-phosphate 1-phosphotransferase, encoded by IK1_RS26575 or IK1_RS26580 or WP_002170085.1.